Glutamate metabolism in an organism or community that the file does not name
Subsystem of SRR9220660.asm1 (Gibbons-Lab/2021_microbiome_course_data), a genome-scale metabolic model of an organism or community that the file does not name. It holds 9 reactions and 20 genes.
The model file names no subsystems; reactions are grouped by the subsystem or pathway that their identifiers have in BiGG, VMH, KEGG or MetaCyc, so a group may be only a fragment of its pathway.

reaction | equation | compartment | EC | gene rule | PMID
Glutaminase | L-Glutamine + H2O -> L-Glutamate + Ammonium | periplasm | 1.4.1.13, 1.4.7.1, 3.5.1.2, 3.5.1.38, 4.3.3.6, 6.3.4.2, 6.3.5.2, 6.3.5.4, 6.3.5.5 | k141_463_18 or k141_703_155 | -
UDP N acetylglucosamine diphosphorylase | N-Acetyl-D-glucosamine 1-phosphate + H+ + UTP <-> Diphosphate + UDP-N-acetyl-D-galactosamine | cytosol | 2.7.7.23 | k141_518_65 | -
Glutamine synthetase | ATP + L-Glutamate + Ammonium -> ADP + L-Glutamine + H+ + Phosphate | cytosol | 6.3.1.2 | k141_93_48 or k141_992_4 | -
Glutaminase | L-Glutamine + H2O -> L-Glutamate + Ammonium | cytosol | 1.4.1.13, 1.4.7.1, 3.5.1.2, 3.5.1.38, 4.3.3.6, 6.3.4.2, 6.3.5.2, 6.3.5.4, 6.3.5.5 | k141_10_56 or k141_391_29 or k141_463_18 or k141_473_23 or k141_700_41 or k141_703_200 or k141_761_182 or k141_761_183 | -
Glutamate Decarboxylase | L-Glutamate + H+ -> 4-Aminobutanoate + CO2 | cytosol | 4.1.1.15 | k141_463_38 or k141_8_1 | -
Glutamate dehydrogenase  NAD | L-Glutamate + H2O + NAD+ <-> 2-Oxoglutarate + H+ + NADH + Ammonium | cytosol | 1.4.1.2, 1.4.1.3, 1.4.1.4 | k141_703_150 | -
Glutamate dehydrogenase (NADP) | L-Glutamate + H2O + NADP+ <-> 2-Oxoglutarate + H+ + NADPH + Ammonium | cytosol | 1.4.1.13, 1.4.1.3, 1.4.1.4 | k141_703_150 or (k141_670_196 and k141_670_197) | -
Glutamate synthase  NADH2 | 2-Oxoglutarate + L-Glutamine + H+ + NADH -> 2 L-Glutamate + NAD+ | cytosol | 1.4.1.14 | k141_670_196 or k141_700_41 or (k141_670_196 and k141_670_197) or (k141_250_186 and k141_463_287 and k141_670_196) | -
Glutamate synthase (NADPH) | 2-Oxoglutarate + L-Glutamine + H+ + NADPH -> 2 L-Glutamate + NADP+ | cytosol | 1.4.1.13 | k141_670_196 or k141_670_197 or k141_700_41 or (k141_463_107 and k141_670_196) or (k141_670_196 and k141_670_197) | -